Alanine, aspartate and glutamate metabolism in Aeromonas veronii (metagenomic species pangenome msp_0368c)
Subsystem of Gut microbiome atlas model msp_0368c, a genome-scale metabolic model of Aeromonas veronii (metagenomic species pangenome msp_0368c). It holds 22 reactions.
The model file names no subsystems; reactions are grouped by the subsystem or pathway that their identifiers have in BiGG, VMH, KEGG or MetaCyc, so a group may be only a fragment of its pathway.

1. L-Glutamate:NAD+ oxidoreductase (deaminating), EC 1.4.1.2, 1.4.1.3, 1.4.1.4
   NADH + NH3 + 2-Oxoglutarate + H+ → H2O + NAD + L-Glutamate  (cytosol)

2. L-Glutamate:ammonia ligase (ADP-forming), EC 6.3.1.2
   ATP + NH3 + L-Glutamate → ADP + Phosphate + L-Glutamine + H+  (cytosol)

3. L-Glutamate:NADP+ oxidoreductase (transaminating), EC 1.4.1.13
   NADPH + 2-Oxoglutarate + L-Glutamine + H+ → NADP + 2 L-Glutamate  (cytosol)

4. L-Alanine:2-oxoglutarate aminotransferase, EC 2.6.1.2
   2-Oxoglutarate + L-Alanine ⇌ Pyruvate + L-Glutamate  (cytosol)

5. L-Alanine:NAD+ oxidoreductase (deaminating), EC 1.4.1.1
   NADH + NH3 + Pyruvate + H+ → H2O + NAD + L-Alanine  (cytosol)

6. L-Glutamate 1-carboxy-lyase, EC 4.1.1.15, 4.1.1.19
   L-Glutamate + H+ → CO2 + GABA  (cytosol)

7. 4-Aminobutanoate:2-oxoglutarate aminotransferase, EC 2.6.1.19
   2-Oxoglutarate + GABA ⇌ L-Glutamate + 4-Oxobutanoate  (cytosol)

8. L-Aspartate:2-oxoglutarate aminotransferase, EC 2.6.1.1
   2-Oxoglutarate + L-Aspartate ⇌ L-Glutamate + Oxaloacetate  (cytosol)

9. L-1-Pyrroline-5-carboxylate:NAD+ oxidoreductase, EC 1.5.1.12
   NADH + L-Glutamate + H+ → 2 H2O + NAD + 1-Pyrroline-5-carboxylate  (cytosol)

10. L-1-Pyrroline-5-carboxylate:NAD+ oxidoreductase, EC 1.5.1.12
   NADPH + L-Glutamate + H+ → 2 H2O + NADP + 1-Pyrroline-5-carboxylate  (cytosol)

11. Succinate-semialdehyde:NAD+ oxidoreductase, EC 1.2.1.16, 1.2.1.24
   H2O + NAD + 4-Oxobutanoate → NADH + Succinate + 2 H+  (cytosol)

12. Succinate-semialdehyde:NADP+ oxidoreductase, EC 1.2.1.16
   H2O + NADP + 4-Oxobutanoate → NADPH + Succinate + 2 H+  (cytosol)

13. L-Glutamine amidohydrolase, EC 3.5.1.2, 3.5.1.38, 6.3.5.5
   H2O + L-Glutamine → NH3 + L-Glutamate  (cytosol)

14. L-aspartate:L-glutamine amido-ligase (AMP-forming), EC 6.3.5.4
   H2O + ATP + L-Aspartate + L-Glutamine → PPi + AMP + L-Glutamate + L-Asparagine  (cytosol)

15. L-Asparagine amidohydrolase, EC 3.5.1.1, 3.5.1.38
   H2O + L-Asparagine → NH3 + L-Aspartate  (cytosol)

16. L-Aspartic acid:oxygen oxidoreductase (deaminating), EC 1.4.3.2, 1.4.3.16
   H2O + O2 + L-Aspartate → NH3 + H2O2 + Oxaloacetate  (cytosol)

17. L-Aspartate ammonia-lyase, EC 3.5.1.38, 4.3.1.1
   L-Aspartate → NH3 + Fumarate  (cytosol)

18. L-Aspartate racemase, EC 5.1.1.13
   L-Aspartate ⇌ D-Aspartate  (cytosol)

19. L-Citrulline:L-aspartate ligase (AMP-forming), EC 6.3.4.5
   ATP + L-Aspartate + Citrulline ⇌ PPi + AMP + L-Argininosuccinate  (cytosol)

20. N-(L-Argininosuccinate) arginie-lyase, EC 4.3.2.1
   L-Argininosuccinate → L-Arginine + Fumarate  (cytosol)

21. L-Glutamine:D-fructose-6-phosphate aminotransferase (hexose, EC 2.6.1.16
   L-Glutamine + D-fructose-6-phosphate → L-Glutamate + D-Glucosamine phosphate  (cytosol)

22. L-Glutamate:NADP+ oxidoreductase (deaminating), EC 1.4.1.3, 1.4.1.4
   NADPH + NH3 + 2-Oxoglutarate + H+ → H2O + NADP + L-Glutamate  (cytosol)